One subsystem of EMBL GEMs Clostridium cadaveris AGR2141, a genome-scale metabolic model of Clostridium cadaveris AGR2141: 9 reactions and 15 genes.
The model file names no subsystems; reactions are grouped by the subsystem or pathway that their identifiers have in BiGG, VMH, KEGG or MetaCyc, so a group may be only a fragment of its pathway.

1. Acetate kinase, EC 2.7.2.15
   Acetate + ATP <-> Acetyl phosphate + ADP  (cytosol)
   Genes: KQH81_RS07745 [WP_027638143_1]

2. Phosphotransacetylase, EC 2.3.1.8
   Acetyl-CoA + Phosphate <-> Acetyl phosphate + CoA  (cytosol)
   Genes: ptb [WP_027637778_1] or pta [WP_027638144_1]

3. Alcohol dehydrogenase (ethanol), EC 1.1.1.71
   Ethanol + NAD+ <-> Acetaldehyde + H+ + NADH  (cytosol)
   Genes: WP_027639052.1 or WP_027639951.1

4. Acetaldehyde dehydrogenase (acetylating), EC 1.2.1.10
   Acetaldehyde + CoA + NAD+ <-> Acetyl-CoA + H+ + NADH  (cytosol)
   Genes: WP_027639045.1 or WP_027639951.1 or (WP_027638413.1 and WP_027639696.1)

5. Aldose reductase (acetol)
   Acetol + H+ + NADPH -> (S)-Propane-1,2-diol + NADP+  (cytosol)
   Genes: WP_027637437.1

6. Lactate racemase, EC 5.1.2.1
   L-Lactate <-> D-Lactate  (cytosol)

7. D-lactate dehydrogenase, EC 1.1.1.28
   D-Lactate + NAD+ <-> H+ + NADH + Pyruvate  (cytosol)
   Genes: WP_027638677.1

8. Pyruvate formate lyase, EC 2.3.1.54
   CoA + Pyruvate -> Acetyl-CoA + Formate  (cytosol)
   Genes: WP_027639968.1 or (WP_027637449.1 and KQH81_RS03670 [WP_027637450_1]) or (WP_027639968.1 and WP_035770398.1)

9. Oxaloacetate decarboxylase, EC 4.1.1.3
   H+ + Oxaloacetate -> CO2 + Pyruvate  (cytosol)
   Genes: WP_027638874.1

Genes: WP_027639045.1, WP_027639951.1, WP_027638413.1, WP_027639696.1, KQH81_RS07745, WP_027639052.1, WP_027637437.1, WP_027638677.1, WP_027638874.1, WP_027639968.1, WP_027637449.1, KQH81_RS03670, WP_035770398.1, ptb, pta

Subsystem: Pyruvate metabolism